Glyoxylate and dicarboxylate metabolism in Gordonibacter pamelaeae 7-10-1-bT, DSM 19378
Subsystem of AGORA 1.03 Gordonibacter pamelaeae 7-10-1-bT, DSM 19378, a genome-scale metabolic model of Gordonibacter pamelaeae 7-10-1-bT, DSM 19378. It holds 3 reactions and 53 genes.

reaction | equation | compartment | EC | gene rule | PMID
FDH: Formate Dehydrogenase | Formate + NAD+ → CO2 + NADH | cytosol | 1.2.1.2 | 657308.3.peg.1119 or 657308.3.peg.1320 or 657308.3.peg.1331 or 657308.3.peg.1353 or 657308.3.peg.1367 or 657308.3.peg.1376 or 657308.3.peg.1467 or 657308.3.peg.1472 or 657308.3.peg.1482 or 657308.3.peg.1488 or 657308.3.peg.1494 or 657308.3.peg.1498 or 657308.3.peg.1526 or 657308.3.peg.1679 or 657308.3.peg.1701 or 657308.3.peg.1890 or 657308.3.peg.1905 or 657308.3.peg.1921 or 657308.3.peg.2047 or (657308.3.peg.2062 and 657308.3.peg.2063) or 657308.3.peg.2174 or 657308.3.peg.2183 or (657308.3.peg.2213 and 657308.3.peg.2214) or 657308.3.peg.2602 or 657308.3.peg.2669 or 657308.3.peg.2691 or 657308.3.peg.2723 or (657308.3.peg.2771 and 657308.3.peg.2780) or 657308.3.peg.2813 or (657308.3.peg.2846 and 657308.3.peg.2849) or 657308.3.peg.2853 or (657308.3.peg.2859 and 657308.3.peg.2863) or 657308.3.peg.2867 or (657308.3.peg.2874 and 657308.3.peg.2876) or 657308.3.peg.2886 or (657308.3.peg.2890 and 657308.3.peg.2891) or 657308.3.peg.2897 or 657308.3.peg.3073 or (657308.3.peg.392 and 657308.3.peg.393) or 657308.3.peg.646 or 657308.3.peg.962 or 657308.3.peg.978 | -
GLXO1: Glyoxylate Oxidase | glyoxylate + H2O + NAD+ → 2 H+ + NADH + oxalate(2-) | cytosol | - | 657308.3.peg.358 or 657308.3.peg.461 | -
PGLYCP: Phosphoglycolate Phosphatase | 2-phosphonatoglycolate(3-) + H2O → glycolate + phosphate | cytosol | 3.1.3.18 | 657308.3.peg.935 | -

Genes: 657308.3.peg.1119, 657308.3.peg.1320, 657308.3.peg.1331, 657308.3.peg.1353, 657308.3.peg.1367, 657308.3.peg.1376, 657308.3.peg.1467, 657308.3.peg.1472, 657308.3.peg.1482, 657308.3.peg.1488, 657308.3.peg.1494, 657308.3.peg.1498, 657308.3.peg.1526, 657308.3.peg.1679, 657308.3.peg.1701, 657308.3.peg.1890, 657308.3.peg.1905, 657308.3.peg.1921, 657308.3.peg.2047, 657308.3.peg.2062, 657308.3.peg.2063, 657308.3.peg.2174, 657308.3.peg.2183, 657308.3.peg.2213, 657308.3.peg.2214, 657308.3.peg.2602, 657308.3.peg.2669, 657308.3.peg.2691, 657308.3.peg.2723, 657308.3.peg.2771, 657308.3.peg.2780, 657308.3.peg.2813, 657308.3.peg.2846, 657308.3.peg.2849, 657308.3.peg.2853, 657308.3.peg.2859, 657308.3.peg.2863, 657308.3.peg.2867, 657308.3.peg.2874, 657308.3.peg.2876, 657308.3.peg.2886, 657308.3.peg.2890, 657308.3.peg.2891, 657308.3.peg.2897, 657308.3.peg.3073, 657308.3.peg.392, 657308.3.peg.393, 657308.3.peg.646, 657308.3.peg.962, 657308.3.peg.978, 657308.3.peg.358, 657308.3.peg.461, 657308.3.peg.935